# Sulfur relay system - Clostridium felsineum DSM 793
KEGG pathway caun04122
Organism: Clostridium felsineum DSM 793 (Prokaryotes > Bacteria > Clostridia > Clostridium)
Derived from the reference map by orthology, which does not show that the pathway is active here.
Class: Genetic Information Processing > Folding, sorting and degradation

Ubiquitin and ubiquitin-like proteins (Ubls) are signalling messengers that control many cellular functions, such as cell proliferation, apoptosis, and DNA repair. It is suggested that Ub-protein modification evolved from prokaryotic sulfurtransfer systems. Molybdenum cofactor (Moco) and thiamin are sulfur-containing cofactors whose biosynthesis includes a key sulfur transfer step that uses unique sulfur carrier proteins, MoaD and ThiS. Ubiquitin, MoaD, and ThiS are all structurally related proteins whose C-termini are activated through adenylation by homologous E1-like enzymes. s2T biosynthesis may share similar chemistry with Moco and thiamin synthesis. In Saccharomyces cerevisiae, Urm1 and Uba4 function as part of a ubl protein conjugation system, though they have sequence homology to bacterial sulfur-transfer enzymes and the ability to function in sulfur transfer.

Interactions and regulation (reference wiring, genes placed by orthology):
* iscS_1/iscS_2 activates thiI.
* thiI binds CLAUR_037460 [thiF].
* CLAUR_037450 [thiS] activates CLAUR_037460 [thiF].

Genes:
* iscS_1 (CLAUR_009940): Cysteine desulfurase IscS [K04487; EC 2.8.1.7]
* iscS_2 (CLAUR_019520): Cysteine desulfurase IscS [K04487; EC 2.8.1.7]
* mnmA (CLAUR_009930): tRNA-specific 2-thiouridylase MnmA [K00566; EC 2.8.1.13]
* thiI (CLAUR_019510): putative tRNA sulfurtransferase [K03151; EC 2.8.1.4]
* CLAUR_037450: hypothetical protein [K03154]
* CLAUR_037460: hypothetical protein [K03148; EC 2.7.7.73]
